blankName (saracardoso/Metabolic_Models): Estrogen metabolism
Organism: Homo sapiens
62 reactions and 71 genes.

1. MAR02029, EC 1.14.14.1
   2 H+ + O2 + testosterone → 19-hydroxytestosterone + H2O  (cytosol)
   Genes: CYP3A43 or CYP2D6 or CYP3A5 or CYP2C18 or CYP2E1 or CYP2J2 or CYP19A1 or CYP1B1 or CYP2C9 or CYP2C8 or CYP1A1 or CYP1A2 or CYP4B1 or CYP2U1 or CYP3A4 or CYP3A7 or CYP2C19 or CYP2S1 or CYP4F11 or CYP4Z1 or CYP4F12 or CYP4X1 or CYP4F8 or CYP2B6 or CYP2F1 or CYP2A13 or CYP2A7 or CYP2A6 or CYP3A7-CYP3A51P Closed in the default model.

2. MAR02030, EC 1.14.14.1
   19-hydroxytestosterone + 2 H+ + O2 → 19-oxo-testosterone + 2 H2O  (cytosol)
   Genes: CYP3A43 or CYP2D6 or CYP3A5 or CYP2C18 or CYP2E1 or CYP2J2 or CYP19A1 or CYP1B1 or CYP2C9 or CYP2C8 or CYP1A1 or CYP1A2 or CYP4B1 or CYP2U1 or CYP3A4 or CYP3A7 or CYP2C19 or CYP2S1 or CYP4F11 or CYP4Z1 or CYP4F12 or CYP4X1 or CYP4F8 or CYP2B6 or CYP2F1 or CYP2A13 or CYP2A7 or CYP2A6 or CYP3A7-CYP3A51P Closed in the default model.

3. MAR02031, EC 1.14.14.1
   19-oxo-testosterone + NADPH + O2 → estradiol-17beta + formate + H2O + NADP+  (cytosol)
   Genes: CYP3A43 or CYP2D6 or CYP3A5 or CYP2C18 or CYP2E1 or CYP2J2 or CYP19A1 or CYP1B1 or CYP2C9 or CYP2C8 or CYP1A1 or CYP1A2 or CYP4B1 or CYP2U1 or CYP3A4 or CYP3A7 or CYP2C19 or CYP2S1 or CYP4F11 or CYP4Z1 or CYP4F12 or CYP4X1 or CYP4F8 or CYP2B6 or CYP2F1 or CYP2A13 or CYP2A7 or CYP2A6 or CYP3A7-CYP3A51P
   MetaNetX MNXR135211 Closed in the default model.

4. MAR02042, EC 1.14.14.1
   estradiol-17beta + H+ + NADPH + O2 → 2-hydroxyestradiol-17beta + H2O + NADP+  (cytosol)
   Genes: CYP3A43 or CYP2D6 or CYP3A5 or CYP2C18 or CYP2E1 or CYP2J2 or CYP19A1 or CYP1B1 or CYP2C9 or CYP2C8 or CYP1A1 or CYP1A2 or CYP4B1 or CYP2U1 or CYP3A4 or CYP3A7 or CYP2C19 or CYP2S1 or CYP4F11 or CYP4Z1 or CYP4F12 or CYP4X1 or CYP4F8 or CYP2B6 or CYP2F1 or CYP2A13 or CYP2A7 or CYP2A6
   Evidence: PMID 9380738
   KEGG R03090; MetaNetX MNXR103767

5. MAR02045, EC 2.1.1.6
   2-hydroxyestradiol-17beta + SAM ⇌ 2-methoxyestradiol-17beta + H+ + SAH  (cytosol)
   Genes: COMT or LRRC51 or TOMT
   Evidence: PMID 11559542
   KEGG R04764; MetaNetX MNXR103664

6. MAR02046, EC 1.14.13.67
   estradiol-17beta + H+ + NADPH + O2 → 4-hydroxy-17beta-estradiol + H2O + NADP+  (cytosol)
   Genes: CYP3A4
   Evidence: PMID 1449532, 9380738, 9380738, 1449532, 1449532, 9380738, 9380738, 1449532
   MetaNetX MNXR102261 Closed in the default model.

7. MAR02048, EC 2.1.1.6
   4-hydroxy-17beta-estradiol + SAM → 4-methoxy-17beta-estradiol + H+ + SAH  (cytosol)
   Genes: COMT or LRRC51 or TOMT
   Evidence: PMID 9380738, 11559542, 11559542, 11559542, 11559542, 9380738, 9380738, 9380738
   MetaNetX MNXR103525 Closed in the default model.

8. MAR02032, EC 1.14.14.1
   4-androstene-3,17-dione + 2 H+ + O2 → 19-hydroxyandrostenedione + H2O  (cytosol)
   Genes: CYP3A43 or CYP2D6 or CYP3A5 or CYP2C18 or CYP2E1 or CYP2J2 or CYP19A1 or CYP1B1 or CYP2C9 or CYP2C8 or CYP1A1 or CYP1A2 or CYP4B1 or CYP2U1 or CYP3A4 or CYP3A7 or CYP2C19 or CYP2S1 or CYP4F11 or CYP4Z1 or CYP4F12 or CYP4X1 or CYP4F8 or CYP2B6 or CYP2F1 or CYP2A13 or CYP2A7 or CYP2A6 or CYP3A7-CYP3A51P
   KEGG R04759 Closed in the default model.

9. MAR02033, EC 1.14.14.1
   19-hydroxyandrostenedione + 2 H+ + O2 → 19-oxoandrostenedione + 2 H2O  (cytosol)
   Genes: CYP3A43 or CYP2D6 or CYP3A5 or CYP2C18 or CYP2E1 or CYP2J2 or CYP19A1 or CYP1B1 or CYP2C9 or CYP2C8 or CYP1A1 or CYP1A2 or CYP4B1 or CYP2U1 or CYP3A4 or CYP3A7 or CYP2C19 or CYP2S1 or CYP4F11 or CYP4Z1 or CYP4F12 or CYP4X1 or CYP4F8 or CYP2B6 or CYP2F1 or CYP2A13 or CYP2A7 or CYP2A6 or CYP3A7-CYP3A51P Closed in the default model.

10. MAR02034, EC 1.14.14.1
   19-oxoandrostenedione + NADPH + O2 → estrone + formate + H2O + NADP+  (cytosol)
   Genes: CYP3A43 or CYP2D6 or CYP3A5 or CYP2C18 or CYP2E1 or CYP2J2 or CYP19A1 or CYP1B1 or CYP2C9 or CYP2C8 or CYP1A1 or CYP1A2 or CYP4B1 or CYP2U1 or CYP3A4 or CYP3A7 or CYP2C19 or CYP2S1 or CYP4F11 or CYP4Z1 or CYP4F12 or CYP4X1 or CYP4F8 or CYP2B6 or CYP2F1 or CYP2A13 or CYP2A7 or CYP2A6 or CYP3A7-CYP3A51P
   KEGG R02351; MetaNetX MNXR134312 Closed in the default model.

11. MAR02036, EC 1.1.1.62
   estrone + H+ + NADPH → estradiol-17beta + NADP+  (cytosol)
   Genes: HSD17B6 or HSD17B2 or HSD17B1 or HSD17B7 or HSD17B12 or HSD17B11 or HSD17B8
   Evidence: PMID 19027824
   KEGG R02353; MetaNetX MNXR100715 Closed in the default model.

12. MAR02037, EC 2.8.2.4
   estrone + PAPS → estrone 3-sulfate + H+ + PAP  (cytosol)
   Genes: SULT1E1 or SULT1A1 or SULT1A3
   KEGG R02350; MetaNetX MNXR107457 Closed in the default model.

13. MAR02038, EC 3.1.6.1, 3.1.6.2
   estrone 3-sulfate + H2O → estrone + H+ + sulfate  (cytosol)
   Genes: ARSD or STS or ARSL
   Rhea 31056, 31055; KEGG R03980; MetaNetX MNXR108566

14. MAR02049, EC 1.14.13.67
   estrone + H+ + NADPH + O2 → 4-hydroxyestrone + H2O + NADP+  (cytosol)
   Genes: CYP3A4
   Evidence: PMID 9380738, 1449532, 9380738, 9380738, 9380738, 1449532, 1449532, 1449532
   MetaNetX MNXR103522 Closed in the default model.

15. MAR02052, EC 2.1.1.6
   4-hydroxyestrone + SAM → 4-methoxyestrone + H+ + SAH  (cytosol)
   Genes: COMT or LRRC51 or TOMT
   Evidence: PMID 9380738, 11559542, 11559542, 11559542, 9380738, 11559542, 9380738, 9380738
   MetaNetX MNXR103526 Closed in the default model.

16. MAR02076, EC 1.11.1.7, 1.11.1.8, 1.11.2.2
   4-hydroxyestrone + H+ + H2O2 → estrone-3,4-semiquinone + 2 H2O  (cytosol)
   Genes: MPO or TPO or PRDX6 or EPX or LPO Closed in the default model.

17. MAR02079
   estrone-3,4-semiquinone + O2 → estrone-3,4-quinone + H+ + O2-  (cytosol)
   Evidence: PMID 9380738, 9380738, 9380738
   MetaNetX MNXR103533 Closed in the default model.

18. MAR02053, EC 1.14.14.1
   estrone + H+ + NADPH + O2 → 16alpha-hydroxyestrone + H2O + NADP+  (cytosol)
   Genes: CYP3A43 or CYP2D6 or CYP3A5 or CYP2C18 or CYP2E1 or CYP2J2 or CYP19A1 or CYP1B1 or CYP2C9 or CYP2C8 or CYP1A1 or CYP1A2 or CYP4B1 or CYP2U1 or CYP3A4 or CYP3A7 or CYP2C19 or CYP2S1 or CYP4F11 or CYP4Z1 or CYP4F12 or CYP4X1 or CYP4F8 or CYP2B6 or CYP2F1 or CYP2A13 or CYP2A7 or CYP2A6
   Evidence: PMID 12038704, 10337002
   KEGG R02356; MetaNetX MNXR103638

19. MAR02055, EC 1.14.13.67
   estrone + H+ + NADPH + O2 → 2-hydroxyestrone + H2O + NADP+  (cytosol)
   Genes: CYP3A4
   Evidence: PMID 9380738, 1449532, 9380738, 1449532, 9380738, 1449532, 9380738, 1449532
   KEGG R02355; MetaNetX MNXR103523

20. MAR02058, EC 2.1.1.6
   2-hydroxyestrone + SAM → 2-methoxyestrone + H+ + SAH  (cytosol)
   Genes: COMT or LRRC51 or TOMT
   Evidence: PMID 11559542, 9380738, 11559542, 9380738, 9380738, 11559542, 11559542, 9380738
   KEGG R04762; MetaNetX MNXR103527 Closed in the default model.

21. MAR02061, EC 1.11.1.7, 1.11.1.8, 1.11.2.2
   2-hydroxyestrone + H+ + H2O2 → estrone-2,3-semiquinone + 2 H2O  (cytosol)
   Genes: MPO or TPO or PRDX6 or EPX or LPO Closed in the default model.

22. MAR02064
   estrone-2,3-semiquinone + O2 → estrone-2,3-quinone + H+ + O2-  (cytosol)
   Evidence: PMID 9380738, 9380738, 9380738
   MetaNetX MNXR103532 Closed in the default model.

23. MAR02043, EC 1.14.14.1
   estradiol-17beta + H+ + NADPH + O2 → 2-hydroxyestradiol-17beta + H2O + NADP+  (endoplasmic reticulum)
   Genes: CYP3A43 or CYP2D6 or CYP3A5 or CYP2C18 or CYP2E1 or CYP2J2 or CYP19A1 or CYP1B1 or CYP2C9 or CYP2C8 or CYP1A1 or CYP1A2 or CYP4B1 or CYP2U1 or CYP3A4 or CYP3A7 or CYP2C19 or CYP2S1 or CYP4F11 or CYP4Z1 or CYP4F12 or CYP4X1 or CYP4F8 or CYP2B6 or CYP2F1 or CYP2A13 or CYP2A7 or CYP2A6
   Evidence: PMID 9380738
   KEGG R03090; MetaNetX MNXR103767 Closed in the default model.

24. MAR02044, EC 2.1.1.6
   2-hydroxy-3-methoxy-17beta-estradiol + H+ + SAH → 2-hydroxyestradiol-17beta + SAM  (cytosol)
   Genes: COMT or LRRC51 or TOMT
   Evidence: PMID 9380738, 11559542, 9380738, 11559542, 11559542, 9380738, 9380738, 11559542
   KEGG R04764; MetaNetX MNXR103524 Closed in the default model.

25. MAR02047, EC 1.14.13.67
   estradiol-17beta + H+ + NADPH + O2 → 4-hydroxy-17beta-estradiol + H2O + NADP+  (endoplasmic reticulum)
   Genes: CYP3A4
   Evidence: PMID 1449532, 9380738, 9380738, 1449532, 1449532, 9380738, 9380738, 1449532 Closed in the default model.

26. MAR02051, EC 1.14.13.67
   estrone + H+ + NADPH + O2 → 4-hydroxyestrone + H2O + NADP+  (endoplasmic reticulum)
   Genes: CYP3A4
   Evidence: PMID 9380738, 1449532, 9380738, 9380738, 9380738, 1449532, 1449532, 1449532
   MetaNetX MNXR103522 Closed in the default model.

27. MAR02078, EC 1.11.1.7, 1.11.1.8, 1.11.2.2
   4-hydroxyestrone + H+ + H2O2 → estrone-3,4-semiquinone + 2 H2O  (endoplasmic reticulum)
   Genes: MPO or TPO or PRDX6 or EPX or LPO Closed in the default model.

28. MAR02054, EC 1.14.14.1
   estrone + H+ + NADPH + O2 → 16alpha-hydroxyestrone + H2O + NADP+  (endoplasmic reticulum)
   Genes: CYP3A43 or CYP2D6 or CYP3A5 or CYP2C18 or CYP2E1 or CYP2J2 or CYP19A1 or CYP1B1 or CYP2C9 or CYP2C8 or CYP1A1 or CYP1A2 or CYP4B1 or CYP2U1 or CYP3A4 or CYP3A7 or CYP2C19 or CYP2S1 or CYP4F11 or CYP4Z1 or CYP4F12 or CYP4X1 or CYP4F8 or CYP2B6 or CYP2F1 or CYP2A13 or CYP2A7 or CYP2A6
   Evidence: PMID 12038704, 10337002
   KEGG R02356; MetaNetX MNXR103638 Closed in the default model.

29. MAR02057, EC 1.14.13.67
   estrone + H+ + NADPH + O2 → 2-hydroxyestrone + H2O + NADP+  (endoplasmic reticulum)
   Genes: CYP3A4
   Evidence: PMID 9380738, 1449532, 9380738, 1449532, 9380738, 1449532, 9380738, 1449532
   KEGG R02355; MetaNetX MNXR103523 Closed in the default model.

30. MAR02059, EC 2.1.1.6
   2-hydroxyestrone + SAM → 2-methoxyestrone + H+ + SAH  (endoplasmic reticulum)
   Genes: COMT or LRRC51 or TOMT
   Evidence: PMID 11559542, 9380738, 11559542, 9380738, 9380738, 11559542, 11559542, 9380738
   KEGG R04762; MetaNetX MNXR103527 Closed in the default model.

31. MAR02063, EC 1.11.1.7, 1.11.1.8, 1.11.2.2
   2-hydroxyestrone + H+ + H2O2 → estrone-2,3-semiquinone + 2 H2O  (endoplasmic reticulum)
   Genes: MPO or TPO or PRDX6 or EPX or LPO Closed in the default model.

32. MAR02060, EC 2.1.1.6
   2-hydroxy-3-methoxyestrone + H+ + SAH → 2-hydroxyestrone + SAM  (cytosol)
   Genes: COMT or LRRC51 or TOMT
   Evidence: PMID 9380738, 9380738, 11559542, 11559542, 9380738, 9380738, 11559542, 11559542
   MetaNetX MNXR103528 Closed in the default model.

33. MAR02068, EC 2.5.1.18
   2-hydroxyestrone-1-S-glutathione → estrone-2,3-quinone + GSH  (cytosol)
   Genes: MGST1 or GSTO2 or GSTP1 or MGST2 or GSTT2 or GSTZ1 or GSTT2B or GSTM1 or GSTM5 or GSTM3 or MGST3 or GSTO1 or HPGDS or GSTM4 or GSTA4 or GSTA3 or GSTA5 or GSTK1 or GSTM2 or GSTA1 or GSTA2
   Evidence: PMID 9380738, 12119004, 12119004, 12119004, 12119004, 9380738, 9380738, 9380738
   MetaNetX MNXR103548 Closed in the default model.

34. MAR02095, EC 2.5.1.18
   17beta-estradiol-3,4-quinone + GSH → 4-hydroxy-17beta-estradiol-2-S-glutathione  (cytosol)
   Genes: MGST1 or GSTO2 or GSTP1 or MGST2 or GSTT2 or GSTZ1 or GSTT2B or GSTM1 or GSTM5 or GSTM3 or MGST3 or GSTO1 or HPGDS or GSTM4 or GSTA4 or GSTA3 or GSTA5 or GSTK1 or GSTM2 or GSTA1 or GSTA2
   Evidence: PMID 12119004, 9380738, 9380738, 12119004, 9380738, 12119004, 9380738, 12119004
   MetaNetX MNXR103549 Closed in the default model.

35. MAR02106, EC 2.5.1.18
   17beta-estradiol-2,3-quinone + GSH → 2-hydroxy-17beta-estradiol-4-S-glutathione  (cytosol)
   Genes: MGST1 or GSTO2 or GSTP1 or MGST2 or GSTT2 or GSTZ1 or GSTT2B or GSTM1 or GSTM5 or GSTM3 or MGST3 or GSTO1 or HPGDS or GSTM4 or GSTA4 or GSTA3 or GSTA5 or GSTK1 or GSTM2 or GSTA1 or GSTA2
   Evidence: PMID 9705753
   MetaNetX MNXR103529 Closed in the default model.

36. MAR02110, EC 2.5.1.18
   17beta-estradiol-2,3-quinone + GSH → 2-hydroxy-17beta-estradiol-1-S-glutathione  (cytosol)
   Genes: MGST1 or GSTO2 or GSTP1 or MGST2 or GSTT2 or GSTZ1 or GSTT2B or GSTM1 or GSTM5 or GSTM3 or MGST3 or GSTO1 or HPGDS or GSTM4 or GSTA4 or GSTA3 or GSTA5 or GSTK1 or GSTM2 or GSTA1 or GSTA2
   Evidence: PMID 9380738
   MetaNetX MNXR103650 Closed in the default model.

37. MAR02069, EC 2.5.1.18
   2-hydroxyestrone-1-S-glutathione → estrone-2,3-quinone + GSH  (mitochondria)
   Genes: MGST1 or GSTO2 or GSTP1 or MGST2 or GSTT2 or GSTZ1 or GSTT2B or GSTM1 or GSTM5 or GSTM3 or MGST3 or GSTO1 or HPGDS or GSTM4 or GSTA4 or GSTA3 or GSTA5 or GSTK1 or GSTM2 or GSTA1 or GSTA2
   Evidence: PMID 9380738, 12119004, 12119004, 12119004, 12119004, 9380738, 9380738, 9380738
   MetaNetX MNXR103548 Closed in the default model.

38. MAR02096, EC 2.5.1.18
   17beta-estradiol-3,4-quinone + GSH → 4-hydroxy-17beta-estradiol-2-S-glutathione  (mitochondria)
   Genes: MGST1 or GSTO2 or GSTP1 or MGST2 or GSTT2 or GSTZ1 or GSTT2B or GSTM1 or GSTM5 or GSTM3 or MGST3 or GSTO1 or HPGDS or GSTM4 or GSTA4 or GSTA3 or GSTA5 or GSTK1 or GSTM2 or GSTA1 or GSTA2
   Evidence: PMID 12119004, 9380738, 9380738, 12119004, 9380738, 12119004, 9380738, 12119004
   MetaNetX MNXR103549 Closed in the default model.

39. MAR02107, EC 2.5.1.18
   17beta-estradiol-2,3-quinone + GSH → 2-hydroxy-17beta-estradiol-4-S-glutathione  (mitochondria)
   Genes: MGST1 or GSTO2 or GSTP1 or MGST2 or GSTT2 or GSTZ1 or GSTT2B or GSTM1 or GSTM5 or GSTM3 or MGST3 or GSTO1 or HPGDS or GSTM4 or GSTA4 or GSTA3 or GSTA5 or GSTK1 or GSTM2 or GSTA1 or GSTA2
   Evidence: PMID 9705753
   MetaNetX MNXR103529 Closed in the default model.

40. MAR02111, EC 2.5.1.18
   17beta-estradiol-2,3-quinone + GSH → 2-hydroxy-17beta-estradiol-1-S-glutathione  (mitochondria)
   Genes: MGST1 or GSTO2 or GSTP1 or MGST2 or GSTT2 or GSTZ1 or GSTT2B or GSTM1 or GSTM5 or GSTM3 or MGST3 or GSTO1 or HPGDS or GSTM4 or GSTA4 or GSTA3 or GSTA5 or GSTK1 or GSTM2 or GSTA1 or GSTA2
   Evidence: PMID 9380738
   MetaNetX MNXR103650 Closed in the default model.

41. MAR02070, EC 2.5.1.18
   2-hydroxyestrone-1-S-glutathione → estrone-2,3-quinone + GSH  (endoplasmic reticulum)
   Genes: MGST1 or GSTO2 or GSTP1 or MGST2 or GSTT2 or GSTZ1 or GSTT2B or GSTM1 or GSTM5 or GSTM3 or MGST3 or GSTO1 or HPGDS or GSTM4 or GSTA4 or GSTA3 or GSTA5 or GSTK1 or GSTM2 or GSTA1 or GSTA2
   Evidence: PMID 9380738, 12119004, 12119004, 12119004, 12119004, 9380738, 9380738, 9380738
   MetaNetX MNXR103548 Closed in the default model.

42. MAR02097, EC 2.5.1.18
   17beta-estradiol-3,4-quinone + GSH → 4-hydroxy-17beta-estradiol-2-S-glutathione  (endoplasmic reticulum)
   Genes: MGST1 or GSTO2 or GSTP1 or MGST2 or GSTT2 or GSTZ1 or GSTT2B or GSTM1 or GSTM5 or GSTM3 or MGST3 or GSTO1 or HPGDS or GSTM4 or GSTA4 or GSTA3 or GSTA5 or GSTK1 or GSTM2 or GSTA1 or GSTA2
   Evidence: PMID 12119004, 9380738, 9380738, 12119004, 9380738, 12119004, 9380738, 12119004
   MetaNetX MNXR103549 Closed in the default model.

43. MAR02108, EC 2.5.1.18
   17beta-estradiol-2,3-quinone + GSH → 2-hydroxy-17beta-estradiol-4-S-glutathione  (endoplasmic reticulum)
   Genes: MGST1 or GSTO2 or GSTP1 or MGST2 or GSTT2 or GSTZ1 or GSTT2B or GSTM1 or GSTM5 or GSTM3 or MGST3 or GSTO1 or HPGDS or GSTM4 or GSTA4 or GSTA3 or GSTA5 or GSTK1 or GSTM2 or GSTA1 or GSTA2
   Evidence: PMID 9705753
   MetaNetX MNXR103529 Closed in the default model.

44. MAR02112, EC 2.5.1.18
   17beta-estradiol-2,3-quinone + GSH → 2-hydroxy-17beta-estradiol-1-S-glutathione  (endoplasmic reticulum)
   Genes: MGST1 or GSTO2 or GSTP1 or MGST2 or GSTT2 or GSTZ1 or GSTT2B or GSTM1 or GSTM5 or GSTM3 or MGST3 or GSTO1 or HPGDS or GSTM4 or GSTA4 or GSTA3 or GSTA5 or GSTK1 or GSTM2 or GSTA1 or GSTA2
   Evidence: PMID 9380738
   MetaNetX MNXR103650 Closed in the default model.

45. MAR02071, EC 2.5.1.18
   2-hydroxyestrone-1-S-glutathione → estrone-2,3-quinone + GSH  (peroxisome)
   Genes: MGST1 or GSTO2 or GSTP1 or MGST2 or GSTT2 or GSTZ1 or GSTT2B or GSTM1 or GSTM5 or GSTM3 or MGST3 or GSTO1 or HPGDS or GSTM4 or GSTA4 or GSTA3 or GSTA5 or GSTK1 or GSTM2 or GSTA1 or GSTA2
   Evidence: PMID 9380738, 12119004, 12119004, 12119004, 12119004, 9380738, 9380738, 9380738
   MetaNetX MNXR103548 Closed in the default model.

46. MAR02098, EC 2.5.1.18
   17beta-estradiol-3,4-quinone + GSH → 4-hydroxy-17beta-estradiol-2-S-glutathione  (peroxisome)
   Genes: MGST1 or GSTO2 or GSTP1 or MGST2 or GSTT2 or GSTZ1 or GSTT2B or GSTM1 or GSTM5 or GSTM3 or MGST3 or GSTO1 or HPGDS or GSTM4 or GSTA4 or GSTA3 or GSTA5 or GSTK1 or GSTM2 or GSTA1 or GSTA2
   Evidence: PMID 12119004, 9380738, 9380738, 12119004, 9380738, 12119004, 9380738, 12119004
   MetaNetX MNXR103549 Closed in the default model.

47. MAR02109, EC 2.5.1.18
   17beta-estradiol-2,3-quinone + GSH → 2-hydroxy-17beta-estradiol-4-S-glutathione  (peroxisome)
   Genes: MGST1 or GSTO2 or GSTP1 or MGST2 or GSTT2 or GSTZ1 or GSTT2B or GSTM1 or GSTM5 or GSTM3 or MGST3 or GSTO1 or HPGDS or GSTM4 or GSTA4 or GSTA3 or GSTA5 or GSTK1 or GSTM2 or GSTA1 or GSTA2
   Evidence: PMID 9705753
   MetaNetX MNXR103529 Closed in the default model.

48. MAR02113, EC 2.5.1.18
   17beta-estradiol-2,3-quinone + GSH → 2-hydroxy-17beta-estradiol-1-S-glutathione  (peroxisome)
   Genes: MGST1 or GSTO2 or GSTP1 or MGST2 or GSTT2 or GSTZ1 or GSTT2B or GSTM1 or GSTM5 or GSTM3 or MGST3 or GSTO1 or HPGDS or GSTM4 or GSTA4 or GSTA3 or GSTA5 or GSTK1 or GSTM2 or GSTA1 or GSTA2
   Evidence: PMID 9380738
   MetaNetX MNXR103650 Closed in the default model.

49. MAR02072, EC 2.5.1.18
   2-hydroxyestrone-4-S-glutathione → estrone-2,3-quinone + GSH  (cytosol)
   Genes: MGST1 or GSTO2 or GSTP1 or MGST2 or GSTT2 or GSTZ1 or GSTT2B or GSTM1 or GSTM5 or GSTM3 or MGST3 or GSTO1 or HPGDS or GSTM4 or GSTA4 or GSTA3 or GSTA5 or GSTK1 or GSTM2 or GSTA1 or GSTA2
   Evidence: PMID 9380738
   MetaNetX MNXR103651 Closed in the default model.

50. MAR02073, EC 2.5.1.18
   2-hydroxyestrone-4-S-glutathione → estrone-2,3-quinone + GSH  (mitochondria)
   Genes: MGST1 or GSTO2 or GSTP1 or MGST2 or GSTT2 or GSTZ1 or GSTT2B or GSTM1 or GSTM5 or GSTM3 or MGST3 or GSTO1 or HPGDS or GSTM4 or GSTA4 or GSTA3 or GSTA5 or GSTK1 or GSTM2 or GSTA1 or GSTA2
   Evidence: PMID 9380738
   MetaNetX MNXR103651 Closed in the default model.

51. MAR02074, EC 2.5.1.18
   2-hydroxyestrone-4-S-glutathione → estrone-2,3-quinone + GSH  (endoplasmic reticulum)
   Genes: MGST1 or GSTO2 or GSTP1 or MGST2 or GSTT2 or GSTZ1 or GSTT2B or GSTM1 or GSTM5 or GSTM3 or MGST3 or GSTO1 or HPGDS or GSTM4 or GSTA4 or GSTA3 or GSTA5 or GSTK1 or GSTM2 or GSTA1 or GSTA2
   Evidence: PMID 9380738
   MetaNetX MNXR103651 Closed in the default model.

52. MAR02075, EC 2.5.1.18
   2-hydroxyestrone-4-S-glutathione → estrone-2,3-quinone + GSH  (peroxisome)
   Genes: MGST1 or GSTO2 or GSTP1 or MGST2 or GSTT2 or GSTZ1 or GSTT2B or GSTM1 or GSTM5 or GSTM3 or MGST3 or GSTO1 or HPGDS or GSTM4 or GSTA4 or GSTA3 or GSTA5 or GSTK1 or GSTM2 or GSTA1 or GSTA2
   Evidence: PMID 9380738
   MetaNetX MNXR103651 Closed in the default model.

53. MAR02083, EC 2.5.1.18
   4-hydroxyestrone-2-S-glutathione → estrone-3,4-quinone + GSH  (cytosol)
   Genes: MGST1 or GSTO2 or GSTP1 or MGST2 or GSTT2 or GSTZ1 or GSTT2B or GSTM1 or GSTM5 or GSTM3 or MGST3 or GSTO1 or HPGDS or GSTM4 or GSTA4 or GSTA3 or GSTA5 or GSTK1 or GSTM2 or GSTA1 or GSTA2
   Evidence: PMID 9380738, 12119004, 12119004, 12119004, 9380738, 12119004, 9380738, 9380738
   MetaNetX MNXR103550 Closed in the default model.

54. MAR02084, EC 2.5.1.18
   4-hydroxyestrone-2-S-glutathione → estrone-3,4-quinone + GSH  (mitochondria)
   Genes: MGST1 or GSTO2 or GSTP1 or MGST2 or GSTT2 or GSTZ1 or GSTT2B or GSTM1 or GSTM5 or GSTM3 or MGST3 or GSTO1 or HPGDS or GSTM4 or GSTA4 or GSTA3 or GSTA5 or GSTK1 or GSTM2 or GSTA1 or GSTA2
   Evidence: PMID 9380738, 12119004, 12119004, 12119004, 9380738, 12119004, 9380738, 9380738
   MetaNetX MNXR103550 Closed in the default model.

55. MAR02085, EC 2.5.1.18
   4-hydroxyestrone-2-S-glutathione → estrone-3,4-quinone + GSH  (endoplasmic reticulum)
   Genes: MGST1 or GSTO2 or GSTP1 or MGST2 or GSTT2 or GSTZ1 or GSTT2B or GSTM1 or GSTM5 or GSTM3 or MGST3 or GSTO1 or HPGDS or GSTM4 or GSTA4 or GSTA3 or GSTA5 or GSTK1 or GSTM2 or GSTA1 or GSTA2
   Evidence: PMID 9380738, 12119004, 12119004, 12119004, 9380738, 12119004, 9380738, 9380738
   MetaNetX MNXR103550 Closed in the default model.

56. MAR02086, EC 2.5.1.18
   4-hydroxyestrone-2-S-glutathione → estrone-3,4-quinone + GSH  (peroxisome)
   Genes: MGST1 or GSTO2 or GSTP1 or MGST2 or GSTT2 or GSTZ1 or GSTT2B or GSTM1 or GSTM5 or GSTM3 or MGST3 or GSTO1 or HPGDS or GSTM4 or GSTA4 or GSTA3 or GSTA5 or GSTK1 or GSTM2 or GSTA1 or GSTA2
   Evidence: PMID 9380738, 12119004, 12119004, 12119004, 9380738, 12119004, 9380738, 9380738
   MetaNetX MNXR103550 Closed in the default model.

57. MAR02088, EC 1.11.1.7, 1.11.1.8, 1.11.2.2
   17beta-estradiol-3,4-semiquinone + 2 H2O → 4-hydroxy-17beta-estradiol + H2O2  (cytosol)
   Genes: MPO or TPO or PRDX6 or EPX or LPO Closed in the default model.

58. MAR02089, EC 1.11.1.7, 1.11.1.8, 1.11.2.2
   17beta-estradiol-3,4-semiquinone + 2 H2O → 4-hydroxy-17beta-estradiol + H2O2  (lysosome)
   Genes: MPO or TPO or PRDX6 or EPX or LPO Closed in the default model.

59. MAR02091
   17beta-estradiol-3,4-semiquinone + O2 → 17beta-estradiol-3,4-quinone + O2-  (cytosol)
   Evidence: PMID 9380738, 9380738, 9380738
   MetaNetX MNXR103535 Closed in the default model.

60. MAR02099, EC 1.11.1.7, 1.11.1.8, 1.11.2.2
   17beta-estradiol-2,3-semiquinone + 2 H2O → 2-hydroxyestradiol-17beta + H+ + H2O2  (cytosol)
   Genes: MPO or TPO or PRDX6 or EPX or LPO Closed in the default model.

61. MAR02100, EC 1.11.1.7, 1.11.1.8, 1.11.2.2
   17beta-estradiol-2,3-semiquinone + 2 H2O → 2-hydroxyestradiol-17beta + H+ + H2O2  (lysosome)
   Genes: MPO or TPO or PRDX6 or EPX or LPO Closed in the default model.

62. MAR02102
   17beta-estradiol-2,3-semiquinone + O2 → 17beta-estradiol-2,3-quinone + H+ + O2-  (cytosol)
   Evidence: PMID 9380738, 9380738, 9380738
   MetaNetX MNXR103534 Closed in the default model.